YK0002 (franciscozorrilla/melanie_screen_GEMs): Methionine Metabolism
Organism: an organism or community that the file does not name
21 reactions and 14 genes.
The model file names no subsystems; reactions are grouped by the subsystem or pathway that their identifiers have in BiGG, VMH, KEGG or MetaCyc, so a group may be only a fragment of its pathway.

1. Homoserine O trans acetylase (HSERTA), EC 2.3.1.31
   Acetyl-CoA + L-Homoserine <-> Coenzyme A + O Acetyl L homoserine  (cytosol)
   Genes: NZ_CP030105_1_1748 or NZ_CP030105_1_1749

2. O acetylhomoserine  thiol  lyase (AHSERL2), EC 2.5.1.49
   Hydrogen sulfide + O Acetyl L homoserine -> Acetate + H+ + L-Homocysteine  (cytosol)
   Genes: NZ_CP030105_1_1748 or NZ_CP030105_1_2887

3. Homocysteine S-methyltransferase (HCYSMT), EC 2.1.1.10
   S-Adenosyl-L-methionine + L-Homocysteine -> S-Adenosyl-L-homocysteine + H+ + L-Methionine  (cytosol)
   Genes: NZ_CP030105_1_701

4. S-adenosylhomocysteine nucleosidase (AHCYSNS), EC 3.2.2.9
   S-Adenosyl-L-homocysteine + H2O -> Adenine + S-Ribosyl-L-homocysteine  (cytosol)
   Genes: NZ_CP030105_1_1509

5. S-ribosylhomocysteine cleavage enzyme (RHCCE), EC 4.4.1.21
   S-Ribosyl-L-homocysteine -> 4,5-dihydroxy-2,3-pentanedione + L-Homocysteine  (cytosol)
   Genes: NZ_CP030105_1_280

6. 4,5-dihydroxy-2,3-pentanedione cyclization (spontaneous) (DHPTDCs)
   4,5-dihydroxy-2,3-pentanedione -> H2O + 4-hydroxy-5-methyl-3(2H)-furanone  (cytosol)
   Genes: none (spontaneous)

7. Homocysteine Methyltransferase (HCYSMT2), EC 2.1.1.10
   L-Homocysteine + S-Methyl-L-methionine -> H+ + 2 L-Methionine  (cytosol)
   Genes: NZ_CP030105_1_701

8. Methionine adenosyltransferase (METAT), EC 2.5.1.6
   ATP + H2O + L-Methionine -> S-Adenosyl-L-methionine + Phosphate + Diphosphate  (cytosol)
   Genes: NZ_CP030105_1_704

9. Methionine oxidation (spontaneous) (METOX1s)
   Hydrogen peroxide + L-Methionine -> H2O + L-Methionine Sulfoxide  (cytosol)
   Genes: none (spontaneous)

10. L-methionine-S-oxide reductase (METSOXR1), EC 1.8.4.14
   L-Methionine Sulfoxide + Reduced thioredoxin -> H2O + L-Methionine + Oxidized thioredoxin  (cytosol)
   Genes: NZ_CP030105_1_1242 or NZ_CP030105_1_1593

11. Methionine oxidation 2 (spontaneous) (METOX2s)
   Hydrogen peroxide + L-Methionine -> H2O + L-methionine-R-sulfoxide  (cytosol)
   Genes: none (spontaneous)

12. L-methionine-R-sulfoxide reductase (METSOXR2), EC 1.8.4.14
   L-methionine-R-sulfoxide + Reduced thioredoxin -> H2O + L-Methionine + Oxidized thioredoxin  (cytosol)
   Genes: NZ_CP030105_1_1242 or NZ_CP030105_1_1593

13. Methionine synthase (METS), EC 2.1.1.13
   5-Methyltetrahydrofolate + L-Homocysteine -> H+ + L-Methionine + 5,6,7,8-Tetrahydrofolate  (cytosol)
   Genes: NZ_CP030105_1_2351 or NZ_CP030105_1_810

14. Metb1 (METB1), EC 2.5.1.48
   L-Cysteine + O Acetyl L homoserine -> Acetate + L-Cystathionine + H+  (cytosol)
   Genes: NZ_CP030105_1_2887

15. Cystathionine g lyase (CYSTGL), EC 4.4.1.1
   L-Cystathionine + H2O -> 2-Oxobutanoate + L-Cysteine + Ammonium  (cytosol)
   Genes: NZ_CP030105_1_2887

16. O-succinylhomoserine lyase (L-cysteine) (SHSL1), EC 2.5.1.48
   L-Cysteine + O-Succinyl-L-homoserine -> L-Cystathionine + H+ + Succinate  (cytosol)
   Genes: NZ_CP030105_1_2887

17. Cystathionine b-lyase (CYSTL), EC 4.4.1.8
   L-Cystathionine + H2O -> L-Homocysteine + Ammonium + Pyruvate  (cytosol)
   Genes: NZ_CP030105_1_1912 or NZ_CP030105_1_2038

18. Homoserine O-succinyltransferase (HSST), EC 2.3.1.46
   L-Homoserine + Succinyl-CoA -> Coenzyme A + O-Succinyl-L-homoserine  (cytosol)
   Genes: NZ_CP030105_1_1749

19. O succinylhomoserine lyase  H2S (SHSL2), EC 2.5.1.-, 2.5.1.48
   Hydrogen sulfide + O-Succinyl-L-homoserine -> L-Homocysteine + Succinate  (cytosol)
   Genes: NZ_CP030105_1_1818

20. O-succinylhomoserine lyase (H2S) (SHSL2r), EC 2.5.1.48
   Hydrogen sulfide + O-Succinyl-L-homoserine -> H+ + L-Homocysteine + Succinate  (cytosol)
   Genes: NZ_CP030105_1_1748 or NZ_CP030105_1_2887

21. O succinylhomoserine lyase  elimination   reversible (SHSL4r), EC 4.2.99.9
   H2O + O-Succinyl-L-homoserine -> 2-Oxobutanoate + H+ + Ammonium + Succinate  (cytosol)
   Genes: NZ_CP030105_1_1818 or NZ_CP030105_1_2887

Genes: NZ_CP030105_1_1509, NZ_CP030105_1_1748, NZ_CP030105_1_2887, NZ_CP030105_1_1912, NZ_CP030105_1_2038, NZ_CP030105_1_701, NZ_CP030105_1_1749, NZ_CP030105_1_704, NZ_CP030105_1_2351, NZ_CP030105_1_810, NZ_CP030105_1_1242, NZ_CP030105_1_1593, NZ_CP030105_1_280, NZ_CP030105_1_1818